One subsystem of L_lactis_3A (DriesClose/Validation-PaRMMoSaHN), a genome-scale metabolic model of an organism or community that the file does not name: 7 reactions and 3 genes.

1. L-Cysteine hydrogen-sulfide-lyase (deaminating; pyruvate-forming), EC 4.4.1.1, 4.2.1.15
   H2O + L-Cysteine => H+ + Pyruvate + NH3 + H2S  (cytosol)
   Genes: EABAIN_00305 or EABAIN_04230 or EABAIN_10765

2. L-Cystine L-Cysteine-lyase (deaminating), EC 4.4.1.1, 4.2.1.15
   H2O + L-Cystine <=> Pyruvate + NH3 + Thiocysteine  (cytosol)
   Genes: EABAIN_00305 or EABAIN_04230 or EABAIN_10765

3. Cystathionine L-homocysteine-lyase (deaminating), EC 4.4.1.13, 4.4.1.6, 4.4.1.8
   H2O + Cystathionine => Pyruvate + NH3 + Homocysteine  (cytosol)
   Genes: EABAIN_00305 or EABAIN_04230

4. Selenocystathionine L-homocysteine-lyase (deaminating), EC 4.4.1.13, 4.4.1.6, 4.4.1.8
   H2O + Selenocystathionine => Pyruvate + NH3 + Selenohomocysteine  (cytosol)
   Genes: EABAIN_00305 or EABAIN_04230

5. S-Alkyl-L-cysteine alkylthiol-lyase (deaminating), EC 4.4.1.13, 4.4.1.6, 4.4.1.8
   H2O + H+ + S-Alkyl-L-cysteine => Pyruvate + NH3 + Alkyl thiol  (cytosol)
   Genes: EABAIN_00305 or EABAIN_04230

6. RS-CH2-CH(NH3+)COO- thiol-lyase (deaminating), EC 4.4.1.13, 4.4.1.6, 4.4.1.8
   H2O + H+ + S-Aryl-L-cysteine => Pyruvate + NH3 + RSH  (cytosol)
   Genes: EABAIN_00305 or EABAIN_04230

7. L-cystathionine L-homocysteine-lyase (deaminating; pyruvate-forming), EC 4.4.1.13, 4.4.1.6, 4.4.1.8
   H2O + (2R)-2-azaniumyl-4-{[(2R)-2-azaniumyl-2-carboxylatoethyl]sulfanyl}butanoate => Pyruvate + NH3 + Homocysteine  (cytosol)
   Genes: EABAIN_00305 or EABAIN_04230

Genes: EABAIN_00305, EABAIN_04230, EABAIN_10765

Subsystem: glucosinolate biosynthesis from phenylalanine